AGORA2 Escherichia coli FRIK1999: Glutathione metabolism
Organism: Escherichia coli FRIK1999
12 reactions and 24 genes.

1. Alanyl Aminopeptidase (Cys-Gly) (AMPTASECG), EC 3.4.11.1, 3.4.11.2, 3.4.11.23, 3.4.13.-, 3.4.13.18
   L-cysteinylglycine + H2O => L-cysteine + Glycine  (cytosol)
   Genes: (BF05_RS24005 or WP_001018194.1) or BF05_RS00535 or BF05_RS09845 or BF05_RS19470 or BF05_RS23570 or (BF05_RS29250 or BF05_RS29245) or (WP_000133587.1 or BF05_RS09215) or (BF05_RS29250 or BF05_RS29245 or BF05_RS25185)

2. Gamma-Glutamylcysteine Synthetase (GLUCYS), EC 6.3.2.2
   ATP + L-cysteine + L-glutamate => ADP + gamma-L-Glutamyl-L-cysteine + H+ + phosphate  (cytosol)
   Genes: WP_000611788.1 or BF05_RS08550

3. Glutathione Synthetase (GTHS), EC 6.3.2.3
   ATP + gamma-L-Glutamyl-L-cysteine + Glycine => ADP + Reduced glutathione + H+ + phosphate  (cytosol)
   Genes: BF05_RS07220 or WP_000593272.1

4. Glutathione: 15-HPETE oxidoreductase (GOR)
   15(S)-HPETE(1-) + 2 Reduced glutathione <=> Oxidized glutathione + H2O + (15S)-15-Hydroxy-5,8,11-cis-13-trans-eicosatetraenoate  (cytosol)
   Genes: WP_001154193.1 or BF05_RS13915

5. glutathione disulfide reductase (GTHRD), EC 1.8.1.7
   2 Reduced glutathione + NADP+ <=> Oxidized glutathione + H+ + NADPH  (cytosol)
   Genes: BF05_RS04565

6. Glutathione Peroxidase (GTHP), EC 1.11.1.9
   2 Reduced glutathione + Hydrogen peroxide => Oxidized glutathione + 2 H2O  (cytosol)
   Genes: (WP_001154193.1 or BF05_RS13915) or (BF05_RS13915 or WP_001154193.1)

7. Glutathione:poly(4-glutamyl-cysteinyl)glycine 4-glutamylcysteinyltransferase (PGCGGCT)
   (gamma-Glutamylcysteine)n-glycine + Reduced glutathione <=> [Glu(-Cys)]n+1-Gly + Glycine  (cytosol)
   Genes: WP_000595064.1

8. 5-Oxoproline Amidohydrolase (ATP-Hydrolysing) (Ir) (OPAHir), EC 3.5.2.9
   5-oxoprolinate + ATP + 2 H2O => ADP + L-glutamate + H+ + phosphate  (cytosol)
   Genes: WP_000105566.1 or BF05_RS07265

9. (5-Glutamyl)-peptide:amino-acid 5-glutamyltransferase (5GLUP5T1), EC 2.3.2.2
   L-3-Cyanoalanine + L-glutamate + H+ <=> gamma-Glutamyl-beta-cyanoalanine + H2O  (cytosol)
   Genes: BF05_RS04950

10. (5-Glutamyl)-peptide:amino-acid 5-glutamyltransferase (5GLUP5T2), EC 2.3.2.2
   L-3-Cyanoalanine + L-glutamate + 2 H+ => gamma-Glutamyl-3-aminopropiononitrile + CO2 + H2O  (cytosol)
   Genes: BF05_RS04950

11. Gamma-glutamyltransferase (GGTA), EC 2.3.2.2
   L-cysteinylglycine + L-glutamate => Reduced glutathione + H2O  (cytosol)
   Genes: BF05_RS04950

12. trypanothione:hydroperoxide oxidoreductase (TPTHOR)
   N1,N8-Bis(glutathionyl)spermidine + Hydroperoxide <=> H2O + ROH + Trypanothione disulfide  (cytosol)
   Genes: WP_001068682.1 or WP_000152320.1